AGORA2 Helicobacter pylori F30: Tryptophan metabolism
Organism: Helicobacter pylori F30
13 reactions and 20 genes.
Reactions are grouped by the subsystem they have in other AGORA2 strains.

1. Acetyl Coenzyme A C-Acetyltransferase (ACACT1r), EC 2.3.1.9
   2 Acetyl-CoA <=> Acetoacetyl-CoA + CoA  (cytoplasm)
   Genes: HPF30_RS03355 or WP_001006960.1 or HPF30_RS03355

2. 2-Aminomuconate Reductase (AMCOXO), EC 1.5.1.-
   2-aminomuconate(2-) + H2O + H+ + NADPH => 2-oxoadipate(2-) + NADP+ + Ammonium  (cytoplasm)
   Genes: WP_001169350.1

3. anthranilate synthase (ANS), EC 4.1.3.27
   chorismate + L-glutamine => anthranilate + L-glutamate + H+ + Pyruvate  (cytoplasm)
   Genes: 866345.4.119_1.peg or 866345.4.120_2.peg

4. anthranilate phosphoribosyltransferase (ANPRT), EC 2.4.2.18
   anthranilate + 5-Phospho-alpha-D-ribose 1-diphosphate => Diphosphate + N-(5-Phospho-D-ribosyl)anthranilate  (cytoplasm)
   Genes: 866345.4.121_5.peg

5. phosphoribosylanthranilate isomerase (PRAI), EC 5.3.1.24
   N-(5-Phospho-D-ribosyl)anthranilate <=> 1-(2-Carboxyphenylamino)-1-deoxy-D-ribulose 5-phosphate  (cytoplasm)
   Genes: 866345.4.122_9_6.peg

6. indole-3-glycerol-phosphate synthase (IGPS), EC 4.1.1.48
   1-(2-Carboxyphenylamino)-1-deoxy-D-ribulose 5-phosphate + H+ => C-(3-Indolyl)-glycerol 3-phosphate + CO2 + H2O  (cytoplasm)
   Genes: 866345.4.122_9_6.peg

7. tryptophan synthase (indoleglycerol phosphate) (TRPS1), EC 4.2.1.20
   C-(3-Indolyl)-glycerol 3-phosphate + L-serine => Glyceraldehyde 3-phosphate + H2O + L-tryptophan  (cytoplasm)
   Genes: 866345.4.123_11.peg or 866345.4.124_10.peg

8. (1S,2R)-1-C-(indol-3-yl)glycerol 3-phosphate (TRPS3r), EC 4.2.1.20
   C-(3-Indolyl)-glycerol 3-phosphate <=> Glyceraldehyde 3-phosphate + Indole  (cytoplasm)
   Genes: (HPF30_RS00620 and HPF30_RS00615) or HPF30_RS05865

9. tryptophan synthase (indole) (TRPS2), EC 4.2.1.122, 4.2.1.20
   Indole + L-serine => H2O + L-tryptophan  (cytoplasm)
   Genes: (HPF30_RS00615 and HPF30_RS00620) or HPF30_RS05865

10. anthranilate synthase 2 (ANS2), EC 4.1.3.27
   chorismate + Ammonium => anthranilate + H2O + H+ + Pyruvate  (cytoplasm)
   Genes: HPF30_RS00600 and HPF30_RS00595

11. 5-(2-Formylethyl)-4,6-dihydroxypicolinate: NADP+ Oxidoreductase (FEDHPNTOR)
   5-(beta-Formylethyl)-4,6-dihydroxypicolinate + H2O + NADP+ <=> 5-(beta-Carboxyethyl)-4,6-dihydroxypicolinate + 2 H+ + NADPH  (cytoplasm)
   Genes: WP_000860935.1 or HPF30_RS01090

12. 5-(2-Formylethyl)-4,6-dihydroxypicolinate: NAD+ Oxidoreductase (FEDHPOR)
   5-(beta-Formylethyl)-4,6-dihydroxypicolinate + H2O + NAD+ <=> 5-(beta-Carboxyethyl)-4,6-dihydroxypicolinate + 2 H+ + NADH  (cytoplasm)
   Genes: WP_000860935.1 or HPF30_RS01090

13. Catalase (HMR_4227), EC 1.11.1.6
   2 3-hydroxyanthranilate + 4 O2 => Cinnavalininate + 2 Hydrogen peroxide + 4 H+ + 2 superoxide  (cytoplasm)
   Genes: WP_000719535.1 or HPF30_RS02460 or WP_000247338.1 or HPF30_RS04350